# Metabolic pathways - Anaerosinus gibii (part 4 of 5)
KEGG pathway sgbi01100
Organism: Anaerosinus gibii (Prokaryotes > Bacteria > other Bacillota > Anaerosinus)
Genes are placed on KEGG's reference pathway by orthology. The organism may not use every step.
Only part of this genome's gene assignments is listed here.

Further reactions
4-Methylthio-2-oxobutanoic acid <=> L-Methionine. 4-Methylthio-2-oxobutanoic acid + L-Glutamate <=> L-Methionine + 2-Oxoglutarate (R07396, EC 2.6.1.57). Catalysed by aromatic-amino-acid transaminase: P3F81_07155.
trans-Anhydromevalonate 5-phosphate <=> Isopentenyl phosphate. trans-Anhydromevalonate 5-phosphate <=> Isopentenyl phosphate + CO2 (R12895, EC 4.1.1.126). Catalysed by flavin prenyltransferase: P3F81_05915.
5-Aminopentanoate <=> 5-Oxopentanoate. 5-Aminopentanoate + 2-Oxoglutarate <=> 5-Oxopentanoate + L-Glutamate (R02274, EC 2.6.1.48). Catalysed by 4-aminobutyrate aminotransferase / (S)-3-amino-2-methylpropionate transaminase / 5-aminovalerate transaminase: P3F81_05250.
L-Lysine <=> D-Lysine (R00460, EC 5.1.1.10). Catalysed by amino-acid racemase: P3F81_02190.
Hydroxypyruvate <=> D-Glycerate. D-Glycerate + NAD+ <=> Hydroxypyruvate + NADH + H+ (R01388, EC 1.1.1.29). Catalysed by glycerate dehydrogenase: P3F81_08345.
D-Glycerate <=> 2-Phospho-D-glycerate. D-Glycerate + ATP <=> 2-Phospho-D-glycerate + ADP (R08572, EC 2.7.1.165). Catalysed by glycerate 2-kinase: P3F81_00840.
alpha-D-Glucose 6-phosphate <=> beta-D-Glucose 6-phosphate (R02739, EC 5.3.1.9). Catalysed by glucose-6-phosphate isomerase: P3F81_01910.
L-Glutamate <=> L-Glutamyl-tRNA(Glu). tRNA(Glu) + L-Glutamate + ATP <=> L-Glutamyl-tRNA(Glu) + Diphosphate + AMP (R05578, EC 6.1.1.24). Catalysed by nondiscriminating glutamyl-tRNA synthetase: gltX (P3F81_09475).
2-Phosphoglycolate <=> Glycolate. 2-Phosphoglycolate + H2O <=> Glycolate + Orthophosphate (R01334, EC 3.1.3.18). Catalysed by phosphoglycolate phosphatase: P3F81_08505, P3F81_09135.
Uridine <=> alpha-D-Ribose 1-phosphate. Uridine + Orthophosphate <=> Uracil + alpha-D-Ribose 1-phosphate (R01876, EC 2.4.2.2). Catalysed by pyrimidine-nucleoside phosphorylase: P3F81_12015; purine/pyrimidine-nucleoside phosphorylase: P3F81_00615.
D-Ribulose 1-phosphate <=> Glycerone phosphate. D-Ribulose 1-phosphate <=> Glycerone phosphate + Glycolaldehyde (R12696, EC 4.1.2.17). Catalysed by L-fuculose-phosphate aldolase: P3F81_01240, P3F81_10610.
4-Hydroxybenzoate + all-trans-Polyprenyl diphosphate <=> 4-Hydroxy-3-polyprenylbenzoate. all-trans-Polyprenyl diphosphate + 4-Hydroxybenzoate <=> 4-Hydroxy-3-polyprenylbenzoate + Diphosphate (R05000, EC 2.5.1.39). Catalysed by 4-hydroxybenzoate polyprenyltransferase: P3F81_03365.
4-Hydroxy-3-polyprenylbenzoate <=> 2-Polyprenylphenol. 2-Polyprenylphenol + CO2 <=> 4-Hydroxy-3-polyprenylbenzoate (R04985, EC 4.1.1.98). Catalysed by 4-hydroxy-3-polyprenylbenzoate decarboxylase: P3F81_03360; flavin prenyltransferase: P3F81_05915.
N-Succinyl-2-L-amino-6-oxoheptanedioate <=> N-Succinyl-LL-2,6-diaminoheptanedioate. N-Succinyl-LL-2,6-diaminoheptanedioate + 2-Oxoglutarate <=> N-Succinyl-2-L-amino-6-oxoheptanedioate + L-Glutamate (R04475, EC 2.6.1.17). Catalysed by acetylornithine/N-succinyldiaminopimelate aminotransferase: P3F81_09000.
Phenylacetic acid <=> Phenylacetyl-CoA. ATP + Phenylacetic acid + CoA <=> AMP + Diphosphate + Phenylacetyl-CoA (R02539, EC 6.2.1.30). Catalysed by phenylacetate-CoA ligase: P3F81_09905, P3F81_10150, P3F81_11435, P3F81_12650.
2-(1,2-Epoxy-1,2-dihydrophenyl)acetyl-CoA <=> 2-Oxepin-2(3H)-ylideneacetyl-CoA (R09837, EC 5.3.3.18). Catalysed by 2-(1,2-epoxy-1,2-dihydrophenyl)acetyl-CoA isomerase: P3F81_08370.
3-Oxo-5,6-dehydrosuberyl-CoA <=> 5-Carboxy-2-pentenoyl-CoA. 3-Oxo-5,6-dehydrosuberyl-CoA + CoA <=> 5-Carboxy-2-pentenoyl-CoA + Acetyl-CoA (R09839, EC 2.3.1.223). Catalysed by 2-(1,2-epoxy-1,2-dihydrophenyl)acetyl-CoA isomerase: P3F81_08370.
L-Leucine <=> 4-Methyl-2-oxopentanoate. L-Leucine + 2-Oxoglutarate <=> 4-Methyl-2-oxopentanoate + L-Glutamate (R01090, EC 2.6.1.42). Catalysed by branched-chain amino acid aminotransferase: P3F81_08955.
Indoleglycerol phosphate <=> Indole. Indoleglycerol phosphate <=> Indole + D-Glyceraldehyde 3-phosphate (R02340, EC 4.2.1.20). Catalysed by tryptophan synthase alpha chain: trpA; tryptophan synthase beta chain: trpB.
Nitrogen <=> Ammonia. 16 ATP + Nitrogen + 8 Reduced ferredoxin + 8 H+ + 16 H2O <=> 16 Orthophosphate + 16 ADP + 8 Oxidized ferredoxin + 2 Ammonia + Hydrogen (R05185, EC 1.18.6.1). Catalysed by nitrogenase iron protein NifH: nifH (P3F81_07690); nitrogenase molybdenum-iron protein beta chain: P3F81_07710.
L-2-Amino-6-oxoheptanedioate <=> meso-2,6-Diaminoheptanedioate. meso-2,6-Diaminoheptanedioate + NADP+ + H2O <=> L-2-Amino-6-oxoheptanedioate + Ammonia + NADPH + H+ (R02755, EC 1.4.1.16). Catalysed by diaminopimelate dehydrogenase: P3F81_11870.
2-Oxo-3-hydroxy-4-phosphobutanoate <=> O-Phospho-4-hydroxy-L-threonine. O-Phospho-4-hydroxy-L-threonine + 2-Oxoglutarate <=> 2-Oxo-3-hydroxy-4-phosphobutanoate + L-Glutamate (R05085, EC 2.6.1.52). Catalysed by phosphoserine aminotransferase: serC.
Cadaverine <=> 5-Aminopentanal. Cadaverine + 2-Oxoglutarate <=> 5-Aminopentanal + L-Glutamate (R12214, EC 2.6.1.82). Catalysed by putrescine aminotransferase: P3F81_06710.
Adenosine <=> Inosine. Adenosine + H2O <=> Inosine + Ammonia (R01560, EC 3.5.4.4). Catalysed by purine-nucleoside/S-methyl-5'-thioadenosine phosphorylase / adenosine deaminase: pgeF.
Inosine <=> Hypoxanthine. Inosine + Orthophosphate <=> Hypoxanthine + alpha-D-Ribose 1-phosphate (R01863, EC 2.4.2.1). Catalysed by purine-nucleoside/S-methyl-5'-thioadenosine phosphorylase / adenosine deaminase: pgeF; purine/pyrimidine-nucleoside phosphorylase: P3F81_00615.
Thiamin monophosphate <=> Thiamine. Thiamin monophosphate + H2O <=> Thiamine + Orthophosphate (R02135, EC 3.1.3.100). Catalysed by ribosome biogenesis GTPase / thiamine phosphate phosphatase: rsgA (P3F81_06410).
UDP-N-acetyl-alpha-D-glucosamine <=> UDP-2-acetamido-2,6-dideoxy-beta-L-arabino-hexos-4-ulose. UDP-N-acetyl-alpha-D-glucosamine <=> UDP-2-acetamido-2,6-dideoxy-beta-L-arabino-hexos-4-ulose + H2O (R09697, EC 4.2.1.115). Catalysed by UDP-N-acetylglucosamine 4,6-dehydratase: pseB (P3F81_01770).
2-trans,6-trans-Farnesal <=> Farnesoic acid. 2-trans,6-trans-Farnesal + NAD+ + H2O <=> Farnesoic acid + NADH + H+ (R08146, EC 1.2.1.3). Catalysed by aldehyde dehydrogenase (NAD+): P3F81_04245.
L-Threonine <=> 2-Oxobutanoate. L-Threonine <=> 2-Oxobutanoate + Ammonia (R00996, EC 4.3.1.19). Catalysed by threonine dehydratase: ilvA (P3F81_00450).
7,8-Dihydroneopterin 3'-triphosphate <=> 6-Pyruvoyltetrahydropterin. 7,8-Dihydroneopterin 3'-triphosphate <=> 6-Pyruvoyltetrahydropterin + Triphosphate (R04286, EC 4.2.3.12). Catalysed by 6-pyruvoyltetrahydropterin/6-carboxytetrahydropterin synthase: queD.
dUTP <=> dUMP. dUTP + H2O <=> dUMP + Diphosphate (R02100, EC 3.6.1.23). Catalysed by dUTP diphosphatase: dut (P3F81_07015).
dTDP <=> dTTP. ATP + dTDP <=> ADP + dTTP (R02093, EC 2.7.4.6). Catalysed by nucleoside-diphosphate kinase: ndk.
Ammonia <=> L-Glutamine. ATP + L-Glutamate + Ammonia <=> ADP + Orthophosphate + L-Glutamine (R00253, EC 6.3.1.2). Catalysed by glutamine synthetase: P3F81_07225.
(2R)-3-Sulfolactate <=> 3-Sulfopyruvate. (2R)-3-Sulfolactate + NAD+ <=> 3-Sulfopyruvate + NADH + H+ (R07136, EC 1.1.1.37). Catalysed by malate dehydrogenase: mdh.
Ascorbate <=> L-Ascorbate 6-phosphate. Protein N(pi)-phospho-L-histidine + Ascorbate <=> Protein histidine + L-Ascorbate 6-phosphate (R07671, EC 2.7.1.194). Catalysed by ascorbate PTS system EIIA or EIIAB component: P3F81_09575; ascorbate PTS system EIIB component: P3F81_09570.
L-Serine <=> Pyruvate. L-Serine <=> Pyruvate + Ammonia (R00220, EC 4.3.1.17, 4.3.1.19). Catalysed by L-serine dehydratase: sdaAA (P3F81_07280), sdaAB (P3F81_07285); threonine dehydratase: ilvA.
3-Aminopropanal <=> beta-Alanine. 3-Aminopropanal + NAD+ + H2O <=> beta-Alanine + NADH + H+ (R00904, EC 1.2.1.3). Catalysed by aldehyde dehydrogenase (NAD+): P3F81_04245.
8-Amino-7-(carboxyamino)nonanoate <=> Dethiobiotin. 8-Amino-7-(carboxyamino)nonanoate + ATP <=> Dethiobiotin + ADP + Orthophosphate (R12934, EC 6.3.3.3). Catalysed by dethiobiotin synthetase: bioD.
Decaprenol phosphate + UDP-N-acetyl-D-glucosamine <=> GlcNAc-pyrophosphoryldecaprenol. UDP-N-acetyl-D-glucosamine + Decaprenol phosphate <=> UMP + GlcNAc-pyrophosphoryldecaprenol (R12075, EC 2.7.8.35). Catalysed by UDP-GlcNAc:undecaprenyl-phosphate/decaprenyl-phosphate GlcNAc-1-phosphate transferase: P3F81_01170.
N4-Acetylaminobutanal <=> 4-Acetamidobutanoate. N4-Acetylaminobutanal + NAD+ + H2O <=> 4-Acetamidobutanoate + NADH + H+ (R05050, EC 1.2.1.3). Catalysed by aldehyde dehydrogenase (NAD+): P3F81_04245.
UDP-alpha-D-galactose <=> UDP-glucose. UDP-glucose <=> UDP-alpha-D-galactose (R00291, EC 5.1.3.2). Catalysed by UDP-glucose 4-epimerase: P3F81_01890, galE (P3F81_11535).
1-Acyl-sn-glycerol 3-phosphate <=> Phosphatidate. Phosphatidate + CoA <=> 1-Acyl-sn-glycerol 3-phosphate + Acyl-CoA (R02241, EC 2.3.1.51). Catalysed by 1-acyl-sn-glycerol-3-phosphate acyltransferase: P3F81_06775.
2,5-Dioxopentanoate <=> 2-Oxoglutarate. 2,5-Dioxopentanoate + NADP+ + H2O <=> 2-Oxoglutarate + NADPH + H+ (R00264, EC 1.2.1.3). Catalysed by aldehyde dehydrogenase (NAD+): P3F81_04245.
(S)-1-Pyrroline-5-carboxylate <=> L-Proline. L-Proline + NAD+ <=> (S)-1-Pyrroline-5-carboxylate + NADH + H+ (R01248, EC 1.5.1.2). Catalysed by pyrroline-5-carboxylate reductase: proC.
4-Aminobutanoate <=> Succinate semialdehyde. 4-Aminobutanoate + 2-Oxoglutarate <=> Succinate semialdehyde + L-Glutamate (R01648, EC 2.6.1.19). Catalysed by 4-aminobutyrate aminotransferase / (S)-3-amino-2-methylpropionate transaminase / 5-aminovalerate transaminase: P3F81_05250.
Prephenate <=> L-Arogenate. Oxaloacetate + L-Arogenate <=> L-Aspartate + Prephenate (R01731, EC 2.6.1.57). Catalysed by aromatic-amino-acid transaminase: P3F81_07155.
L-Ornithine <=> D-Ornithine (R00672, EC 5.1.1.10). Catalysed by amino-acid racemase: P3F81_02190.
L-Arogenate <=> L-Phenylalanine. L-Arogenate <=> L-Phenylalanine + H2O + CO2 (R00691, EC 4.2.1.51). Catalysed by prephenate dehydratase: pheA.
D-Mannose <=> D-Mannose 6-phosphate. ATP + D-Mannose <=> ADP + D-Mannose 6-phosphate (R01326, EC 2.7.1.1). Catalysed by hexokinase: P3F81_02640.
L-Ornithine <=> Putrescine. L-Ornithine <=> Putrescine + CO2 (R00670, EC 4.1.1.17). Catalysed by ornithine decarboxylase: P3F81_00890.
GDP-4-dehydro-6-deoxy-D-mannose <=> GDP-L-fucose. GDP-L-fucose + NADP+ <=> GDP-4-dehydro-6-deoxy-D-mannose + NADPH + H+ (R05692, EC 1.1.1.271). Catalysed by GDP-L-fucose synthase: P3F81_01855.
UDP-N-acetyl-alpha-D-glucosamine <=> UDP-N-acetyl-D-mannosamine (R00420, EC 5.1.3.14). Catalysed by UDP-N-acetylglucosamine 2-epimerase (non-hydrolysing): wecB (P3F81_01175).
Hexadecanoic acid <=> Palmitoyl-CoA. ATP + Hexadecanoic acid + CoA <=> AMP + Palmitoyl-CoA + Diphosphate (R01280, EC 6.2.1.3). Catalysed by long-chain-fatty-acid---CoA ligase: P3F81_08535.
Ubiquinone + NADH + H+ => Ubiquinol + NAD+. Ubiquinone + NADH + H+ + 4 H+ <=> Ubiquinol + NAD+ + 4 H+ (R11945, EC 7.1.1.2). Catalysed by NADH-quinone oxidoreductase subunit A: P3F81_09125; NADH-quinone oxidoreductase subunit B: P3F81_09120; NADH-quinone oxidoreductase subunit C: P3F81_09115; NADH-quinone oxidoreductase subunit D: P3F81_09110; NADH-quinone oxidoreductase subunit F: P3F81_01340; NADH-quinone oxidoreductase subunit H: nuoH (P3F81_09105); NADH-quinone oxidoreductase subunit I: P3F81_09100; NADH-quinone oxidoreductase subunit K: nuoK (P3F81_09090); NADH-quinone oxidoreductase subunit L: nuoL (P3F81_09085); NADH-quinone oxidoreductase subunit M: P3F81_09080; NADH-quinone oxidoreductase subunit N: P3F81_09075; NAD(P)H-quinone oxidoreductase subunit 6: P3F81_09095.
D-Ribose 5-phosphate <=> 5-Phospho-alpha-D-ribose 1-diphosphate. ATP + D-Ribose 5-phosphate <=> AMP + 5-Phospho-alpha-D-ribose 1-diphosphate (R01049, EC 2.7.6.1). Catalysed by ribose-phosphate pyrophosphokinase: P3F81_01080.
D-Ribose 5-phosphate + D-Glyceraldehyde 3-phosphate + L-Glutamine <=> Pyridoxal phosphate. D-Ribose 5-phosphate + D-Glyceraldehyde 3-phosphate + L-Glutamine <=> Pyridoxal phosphate + L-Glutamate + 3 H2O + Orthophosphate (R10089, EC 4.3.3.6). Catalysed by pyridoxal 5'-phosphate synthase pdxS subunit: pdxS (P3F81_09760); pyridoxal 5'-phosphate synthase pdxT subunit: pdxT (P3F81_09765).
Malonyl-[acyl-carrier protein] + Hexadecanoyl-[acp] <=> 3-Oxostearoyl-[acp]. Hexadecanoyl-[acp] + Malonyl-[acyl-carrier protein] <=> 3-Oxostearoyl-[acp] + Acyl-carrier protein + CO2 (R07762, EC 2.3.1.179). Catalysed by 3-oxoacyl-[acyl-carrier-protein] synthase II: fabF.
3-Oxostearoyl-[acp] <=> (3R)-3-Hydroxyoctadecanoyl-[acyl-carrier protein]. 3-Oxostearoyl-[acp] + NADPH + H+ <=> (3R)-3-Hydroxyoctadecanoyl-[acyl-carrier protein] + NADP+ (R07763, EC 1.1.1.100). Catalysed by 3-oxoacyl-[acyl-carrier protein] reductase: fabG.
(3R)-3-Hydroxyoctadecanoyl-[acyl-carrier protein] <=> (2E)-Octadecenoyl-[acp]. (3R)-3-Hydroxyoctadecanoyl-[acyl-carrier protein] <=> (2E)-Octadecenoyl-[acp] + H2O (R07764, EC 2.3.1.-, 4.2.1.-). Catalysed by 3-hydroxyacyl-[acyl-carrier-protein] dehydratase: fabZ.
(2E)-Octadecenoyl-[acp] <=> Octadecanoyl-[acyl-carrier protein]. (2E)-Octadecenoyl-[acp] + NADH + H+ <=> Octadecanoyl-[acyl-carrier protein] + NAD+ (R07765, EC 1.3.1.9). Catalysed by enoyl-[acyl-carrier protein] reductase II: fabK, P3F81_09630.
Retinol <=> Retinal. Retinol + NAD+ <=> Retinal + NADH + H+ (R02124, EC 1.1.1.1). Catalysed by alcohol dehydrogenase: P3F81_11700.
CoA <=> Acyl-carrier protein. CoA + Apo-[acyl-carrier protein] <=> Adenosine 3',5'-bisphosphate + Acyl-carrier protein (R01625, EC 2.7.8.7). Catalysed by holo-[acyl-carrier protein] synthase: acpS (P3F81_04080).
Acetyl-CoA <=> Malonyl-CoA. Malonyl-CoA + Pyruvate <=> Acetyl-CoA + Oxaloacetate (R00353, EC 2.1.3.1). Catalysed by methylmalonyl-CoA carboxyltransferase 12S subunit: P3F81_03505.
3-Oxopropanoate <=> beta-Alanine. beta-Alanine + 2-Oxoglutarate <=> 3-Oxopropanoate + L-Glutamate (R00908, EC 2.6.1.19). Catalysed by 4-aminobutyrate aminotransferase / (S)-3-amino-2-methylpropionate transaminase / 5-aminovalerate transaminase: P3F81_05250.
Fumarate <=> L-Aspartate. L-Aspartate <=> Fumarate + Ammonia (R00490, EC 4.3.1.1). Catalysed by aspartate ammonia-lyase: P3F81_02275.
L-Glutamate <=> L-Glutamine. L-Glutamine + H2O <=> L-Glutamate + Ammonia (R00256, EC 6.3.5.5). Catalysed by carbamoyl-phosphate synthase large subunit: carB; carbamoyl-phosphate synthase small subunit: carA.
2-Oxoglutaramate <=> 2-Oxoglutarate. 2-Oxoglutaramate + H2O <=> 2-Oxoglutarate + Ammonia (R00269, EC 3.5.1.3). Catalysed by omega-amidase: P3F81_12595.
L-Glutamate <=> D-Glutamate (R00260, EC 5.1.1.3). Catalysed by glutamate racemase: murI (P3F81_08905).
2-Oxoglutarate <=> L-Glutamate. 2 L-Glutamate + NADP+ <=> L-Glutamine + 2-Oxoglutarate + NADPH + H+ (R00114, EC 1.4.1.13). Catalysed by glutamate synthase (NADPH) large chain: P3F81_12735; glutamate synthase (NADPH) small chain: P3F81_00985, gltA.
(4R)-4-Hydroxy-2-oxoglutarate <=> L-erythro-4-Hydroxyglutamate. D-Aspartate + (4R)-4-Hydroxy-2-oxoglutarate <=> Oxaloacetate + L-erythro-4-Hydroxyglutamate (R05053, EC 2.6.1.21). Catalysed by D-alanine transaminase: dat (P3F81_07115).
Pyridoxine <=> Pyridoxine phosphate. ATP + Pyridoxine <=> ADP + Pyridoxine phosphate (R01909, EC 2.7.1.35). Catalysed by pyridoxine kinase: P3F81_01280.
Glycine <=> L-2-Amino-3-oxobutanoic acid. Acetyl-CoA + Glycine <=> CoA + L-2-Amino-3-oxobutanoic acid (R00371, EC 2.3.1.29). Catalysed by glycine C-acetyltransferase: bioF (P3F81_00090).
Ammonia <=> Hydroxylamine. Ammonia + NAD+ + H2O <=> Hydroxylamine + NADH + H+ (R00143, EC 1.7.99.1). Catalysed by hydroxylamine reductase: hcp (P3F81_02550), hcp (P3F81_07315).
L-Aspartate <=> D-Aspartate (R00491, EC 5.1.1.13). Catalysed by aspartate racemase: P3F81_10650.
Acetaldehyde <=> Acetate. Acetaldehyde + NAD+ + H2O <=> Acetate + NADH + H+ (R00710, EC 1.2.1.3). Catalysed by aldehyde dehydrogenase (NAD+): P3F81_04245.
Acetaldehyde <=> Phosphonoacetaldehyde. Phosphonoacetaldehyde + H2O <=> Acetaldehyde + Orthophosphate (R00747, EC 3.11.1.1). Catalysed by phosphonoacetaldehyde hydrolase: P3F81_00330.
Phosphonoacetate <=> Acetate. Phosphonoacetate + H2O <=> Acetate + Orthophosphate (R00318, EC 3.11.1.2). Catalysed by phosphonoacetate hydrolase: P3F81_11865.
Pyruvate <=> Acetyl-CoA. Acetyl-CoA + Formate <=> CoA + Pyruvate (R00212, EC 2.3.1.54). Catalysed by formate C-acetyltransferase: pflB (P3F81_03185).
Pyruvate <=> (S)-Lactate. (S)-Lactate + NAD+ <=> Pyruvate + NADH + H+ (R00703, EC 1.1.1.27). Catalysed by L-lactate dehydrogenase: P3F81_10105.
Pyruvate <=> L-Cysteine. L-Cysteine + H2O <=> Hydrogen sulfide + Pyruvate + Ammonia (R00782, EC 4.4.1.13). Catalysed by cysteine-S-conjugate beta-lyase: P3F81_01285, P3F81_01290.
L-Cystine <=> Thiocysteine. L-Cystine + H2O <=> Pyruvate + Ammonia + Thiocysteine (R02408, EC 4.4.1.13). Catalysed by cysteine-S-conjugate beta-lyase: P3F81_01285, P3F81_01290.
Pyruvate <=> D-Alanine. D-Alanine + 2-Oxoglutarate <=> Pyruvate + D-Glutamate (R01148, EC 2.6.1.21). Catalysed by D-alanine transaminase: dat.
D-Alanine <=> D-Alanyl-D-alanine. ATP + 2 D-Alanine <=> ADP + Orthophosphate + D-Alanyl-D-alanine (R01150, EC 6.3.2.4). Catalysed by D-alanine-D-alanine ligase: P3F81_05080.
Pyruvate <=> D-Alanine. D-Amino acid + Pyruvate <=> 2-Oxo acid + D-Alanine (R01344, EC 2.6.1.21). Catalysed by D-alanine transaminase: dat.
L-Cysteine <=> D-Cysteine (R00903, EC 5.1.1.10). Catalysed by amino-acid racemase: P3F81_02190.
L-Cysteine + [Enzyme]-cysteine <=> [Enzyme]-S-sulfanylcysteine. [Enzyme]-cysteine + L-Cysteine <=> [Enzyme]-S-sulfanylcysteine + L-Alanine (R07460, EC 2.8.1.7). Catalysed by cysteine desulfurase: nifS (P3F81_05385).
Phosphoenolpyruvate <=> Pyruvate. Nucleoside triphosphate + Pyruvate <=> NDP + Phosphoenolpyruvate (R02320, EC 2.7.1.40). Catalysed by pyruvate kinase: pyk.
Oxaloacetate <=> L-Aspartate. L-Aspartate + H2O + Oxygen <=> Oxaloacetate + Ammonia + Hydrogen peroxide (R00357, EC 1.4.3.16). Catalysed by L-aspartate oxidase: nadB.
Oxaloacetate <=> Pyruvate. Oxaloacetate + 2 Sodium cation <=> Pyruvate + CO2 + 2 Sodium cation (R12212, EC 7.2.4.2). Catalysed by oxaloacetate decarboxylase (Na+ extruding) subunit alpha: P3F81_07135; carboxybiotin decarboxylase: P3F81_00175, P3F81_08720.
L-Threonine <=> L-Threonine O-3-phosphate. L-Threonine + ATP <=> L-Threonine O-3-phosphate + ADP (R06531, EC 2.7.1.177). Catalysed by L-threonine kinase: P3F81_06310.
L-Threonine O-3-phosphate <=> D-1-Aminopropan-2-ol O-phosphate. L-Threonine O-3-phosphate <=> D-1-Aminopropan-2-ol O-phosphate + CO2 (R06530, EC 4.1.1.81). Catalysed by threonine-phosphate decarboxylase: cobD (P3F81_06305).
Glyoxylate <=> Glycolate. Glycolate + NAD+ <=> Glyoxylate + NADH + H+ (R00717, EC 1.1.1.29). Catalysed by glycerate dehydrogenase: P3F81_08345.
L-Glutamine <=> D-Glutamine (R00579, EC 5.1.1.10). Catalysed by amino-acid racemase: P3F81_02190.
5'-Methylthioadenosine <=> 5'-S-Methyl-5'-thioinosine. 5'-Methylthioadenosine + H2O <=> 5'-S-Methyl-5'-thioinosine + Ammonia (R09660, EC 3.5.4.31). Catalysed by 5-methylthioadenosine/S-adenosylhomocysteine deaminase: P3F81_05765.
5'-S-Methyl-5'-thioinosine <=> S-Methyl-5-thio-D-ribose 1-phosphate. 5'-S-Methyl-5'-thioinosine + Orthophosphate <=> Hypoxanthine + S-Methyl-5-thio-D-ribose 1-phosphate (R09668, EC 2.4.2.44). Catalysed by 5'-methylthioinosine phosphorylase: mtnP (P3F81_05750).
(S)-Methylmalonate semialdehyde <=> Methylmalonate. (S)-Methylmalonate semialdehyde + NAD+ + H2O <=> Methylmalonate + NADH + H+ (R03869, EC 1.2.1.3). Catalysed by aldehyde dehydrogenase (NAD+): P3F81_04245.
(S)-Methylmalonate semialdehyde <=> L-3-Aminoisobutanoate. L-3-Aminoisobutanoate + 2-Oxoglutarate <=> (S)-Methylmalonate semialdehyde + L-Glutamate (R04188, EC 2.6.1.22). Catalysed by 4-aminobutyrate aminotransferase / (S)-3-amino-2-methylpropionate transaminase / 5-aminovalerate transaminase: P3F81_05250.
D-Phenylalanine <=> Phenylpyruvate. D-Phenylalanine + 2-Oxoglutarate <=> Phenylpyruvate + D-Glutamate (R01582, EC 2.6.1.21). Catalysed by D-alanine transaminase: dat.
Itaconate <=> Itaconyl-CoA. ATP + Itaconate + CoA <=> ADP + Orthophosphate + Itaconyl-CoA (R02404, EC 6.2.1.5). Catalysed by succinyl-CoA synthetase alpha subunit: sucD; succinyl-CoA synthetase beta subunit: sucC.
Glycerone phosphate <=> Methylglyoxal. Glycerone phosphate <=> Methylglyoxal + Orthophosphate (R01016, EC 4.2.3.3). Catalysed by methylglyoxal synthase: mgsA (P3F81_11825).
D-Fructose 6-phosphate <=> D-Fructose 1,6-bisphosphate. Diphosphate + D-Fructose 6-phosphate <=> Orthophosphate + D-Fructose 1,6-bisphosphate (R00764, EC 2.7.1.90). Catalysed by ATP-dependent phosphofructokinase / diphosphate-dependent phosphofructokinase: pfp.
GTP <=> Guanosine 3'-diphosphate 5'-triphosphate. ATP + GTP <=> AMP + Guanosine 3'-diphosphate 5'-triphosphate (R00429, EC 2.7.6.5). Catalysed by GTP diphosphokinase / guanosine-3',5'-bis(diphosphate) 3'-diphosphatase: P3F81_05670.
Guanosine 3'-diphosphate 5'-triphosphate <=> Guanosine 3',5'-bis(diphosphate). Guanosine 3'-diphosphate 5'-triphosphate + H2O <=> Guanosine 3',5'-bis(diphosphate) + Orthophosphate (R03409, EC 3.6.1.11, 3.6.1.40). Catalysed by exopolyphosphatase / guanosine-5'-triphosphate,3'-diphosphate pyrophosphatase: P3F81_00125, P3F81_09920.
Guanosine 3',5'-bis(diphosphate) <=> GDP. Guanosine 3',5'-bis(diphosphate) + H2O <=> GDP + Diphosphate (R00336, EC 3.1.7.2). Catalysed by GTP diphosphokinase / guanosine-3',5'-bis(diphosphate) 3'-diphosphatase: P3F81_05670.
GDP <=> GTP. GTP + Pyruvate <=> GDP + Phosphoenolpyruvate (R00430, EC 2.7.1.40). Catalysed by pyruvate kinase: pyk.
Guanine <=> GMP. GMP + Diphosphate <=> Guanine + 5-Phospho-alpha-D-ribose 1-diphosphate (R01229, EC 2.4.2.8). Catalysed by hypoxanthine phosphoribosyltransferase: hpt (P3F81_03290).
Xanthine <=> Xanthosine 5'-phosphate. Xanthosine 5'-phosphate + Diphosphate <=> Xanthine + 5-Phospho-alpha-D-ribose 1-diphosphate (R02142, EC 2.4.2.8). Catalysed by hypoxanthine phosphoribosyltransferase: hpt.
Xanthosine <=> Xanthine. Xanthosine + Orthophosphate <=> Xanthine + alpha-D-Ribose 1-phosphate (R02297, EC 2.4.2.1). Catalysed by purine/pyrimidine-nucleoside phosphorylase: P3F81_00615.
dGTP <=> dGMP. dGTP + H2O <=> dGMP + Diphosphate (R01855, EC 3.6.1.-). Catalysed by XTP/dITP diphosphohydrolase: P3F81_08885.
dGTP <=> Deoxyguanosine. dGTP + H2O <=> Deoxyguanosine + Triphosphate (R01856, EC 3.1.5.1). Catalysed by dGTPase: P3F81_03755.
GTP <=> dGTP. GTP + Formate <=> dGTP + CO2 + H2O (R11633, EC 1.1.98.6). Catalysed by ribonucleoside-triphosphate reductase (formate): P3F81_00555, nrdD (P3F81_05825).
Folinic acid <=> 5,10-Methenyltetrahydrofolate. ATP + Folinic acid + H+ <=> ADP + Orthophosphate + 5,10-Methenyltetrahydrofolate (R02301, EC 6.3.3.2). Catalysed by 5-formyltetrahydrofolate cyclo-ligase: P3F81_05635.
Tetrahydrofolate <=> 10-Formyltetrahydrofolate. L-Methionyl-tRNA + 10-Formyltetrahydrofolate <=> Tetrahydrofolate + N-Formylmethionyl-tRNA (R03940, EC 2.1.2.9). Catalysed by methionyl-tRNA formyltransferase: fmt (P3F81_06445).
Tetrahydrofolate <=> 5,10-Methenyltetrahydrofolate. 5'-Phosphoribosylglycinamide + 5,10-Methenyltetrahydrofolate + H2O <=> 5'-Phosphoribosyl-N-formylglycinamide + Tetrahydrofolate (R04326, EC 2.1.2.2). Catalysed by phosphoribosylglycinamide formyltransferase 1: purN.
L-Methionine <=> Methanethiol. O-Acetyl-L-homoserine + Methanethiol <=> L-Methionine + Acetate (R00651, EC 2.5.1.49). Catalysed by O-acetylhomoserine (thiol)-lyase: P3F81_01325, P3F81_07205.
P1,P4-Bis(5'-adenosyl)tetraphosphate <=> ADP. P1,P4-Bis(5'-adenosyl)tetraphosphate + H2O <=> 2 ADP (R00125, EC 3.6.1.41). Catalysed by bis(5'-nucleosyl)-tetraphosphatase (symmetrical): yqeK (P3F81_03670).
Adenosine <=> Adenine. Adenosine + Orthophosphate <=> Adenine + alpha-D-Ribose 1-phosphate (R01561, EC 2.4.2.1). Catalysed by purine-nucleoside/S-methyl-5'-thioadenosine phosphorylase / adenosine deaminase: pgeF; purine/pyrimidine-nucleoside phosphorylase: P3F81_00615.
dATP <=> dADP. dATP + Pyruvate <=> dADP + Phosphoenolpyruvate (R01138, EC 2.7.1.40). Catalysed by pyruvate kinase: pyk.
dADP <=> dAMP. ATP + dAMP <=> ADP + dADP (R01547, EC 2.7.4.3). Catalysed by adenylate kinase: P3F81_09215.
ATP <=> dATP. ATP + Formate <=> dATP + CO2 + H2O (R11634, EC 1.1.98.6). Catalysed by ribonucleoside-triphosphate reductase (formate): P3F81_00555, nrdD.
Cob(I)yrinate a,c diamide <=> Adenosyl cobyrinate a,c diamide. Cob(I)yrinate a,c diamide + ATP <=> Adenosyl cobyrinate a,c diamide + Triphosphate (R05220, EC 2.5.1.17). Catalysed by cob(I)alamin adenosyltransferase: P3F81_06690; cob(I)alamin adenosyltransferase: P3F81_02135, cobO.
Hypoxanthine <=> Adenine. Adenine + H2O <=> Hypoxanthine + Ammonia (R01244, EC 3.5.4.2). Catalysed by adenine deaminase: ade (P3F81_02450).
IMP <=> Hypoxanthine. IMP + Diphosphate <=> Hypoxanthine + 5-Phospho-alpha-D-ribose 1-diphosphate (R01132, EC 2.4.2.8). Catalysed by hypoxanthine phosphoribosyltransferase: hpt.
Dimethylallyl diphosphate <=> tRNA containing 6-isopentenyladenosine. Dimethylallyl diphosphate + tRNA adenine <=> Diphosphate + tRNA containing 6-isopentenyladenosine (R01122, EC 2.5.1.75). Catalysed by tRNA dimethylallyltransferase: miaA (P3F81_07025).
2-Oxobutanoate <=> Propanoyl-CoA. 2-Oxobutanoate + CoA <=> Propanoyl-CoA + Formate (R06987, EC 2.3.1.54). Catalysed by formate C-acetyltransferase: pflB.
D-Fructose <=> D-Fructose 6-phosphate. ATP + D-Fructose <=> ADP + D-Fructose 6-phosphate (R00760, EC 2.7.1.1). Catalysed by hexokinase: P3F81_02640.
D-Fructose 1-phosphate <=> Glycerone phosphate. D-Fructose 1-phosphate <=> Glycerone phosphate + D-Glyceraldehyde (R02568, EC 4.1.2.13). Catalysed by fructose-bisphosphate aldolase, class II: fba.
D-Fructose 1-phosphate <=> D-Fructose 1,6-bisphosphate. ATP + D-Fructose 1-phosphate <=> ADP + D-Fructose 1,6-bisphosphate (R13203, EC 2.7.1.56). Catalysed by 1-phosphofructokinase: pfkB (P3F81_00285).
D-Mannose <=> D-Mannose 6-phosphate. Protein N(pi)-phospho-L-histidine + D-Mannose <=> Protein histidine + D-Mannose 6-phosphate (R02630, EC 2.7.1.191). Catalysed by mannose PTS system EIIA component: P3F81_09615, P3F81_09960, P3F81_12765; mannose PTS system EIID component: P3F81_09600, manZ (P3F81_09945).
D-Fructose <=> D-Fructose 1-phosphate. Protein N(pi)-phospho-L-histidine + D-Fructose <=> Protein histidine + D-Fructose 1-phosphate (R03232, EC 2.7.1.202). Catalysed by fructose PTS system EIIBC or EIIC component: P3F81_00280.
beta-D-Glucose <=> beta-D-Glucose 6-phosphate. ATP + beta-D-Glucose <=> ADP + beta-D-Glucose 6-phosphate (R01600, EC 2.7.1.1). Catalysed by hexokinase: P3F81_02640.
Cytidine <=> Uridine. Cytidine + H2O <=> Uridine + Ammonia (R01878, EC 3.5.4.5). Catalysed by cytidine deaminase: P3F81_12010.
Cytidine <=> Cytosine. Cytidine + Orthophosphate <=> Cytosine + alpha-D-Ribose 1-phosphate (R02296, EC 2.4.2.2). Catalysed by pyrimidine-nucleoside phosphorylase: P3F81_12015; purine/pyrimidine-nucleoside phosphorylase: P3F81_00615.
CMP <=> Cytidine. ATP + Cytidine <=> ADP + CMP (R00513, EC 2.7.1.48). Catalysed by uridine kinase: P3F81_07140.
CMP <=> Cytidine. UTP + Cytidine <=> UDP + CMP (R00516). Catalysed by uridine kinase: P3F81_07140.
CMP <=> Cytidine. GTP + Cytidine <=> GDP + CMP (R00517, EC 2.7.1.48). Catalysed by uridine kinase: P3F81_07140.
CMP <=> Cytidine. dATP + Cytidine <=> dADP + CMP (R01548). Catalysed by uridine kinase: P3F81_07140.
CMP <=> Cytidine. dGTP + Cytidine <=> dGDP + CMP (R02091). Catalysed by uridine kinase: P3F81_07140.
CMP <=> Cytidine. dCTP + Cytidine <=> dCDP + CMP (R02371). Catalysed by uridine kinase: P3F81_07140.
CMP <=> Cytidine. dUTP + Cytidine <=> dUDP + CMP (R02372). Catalysed by uridine kinase: P3F81_07140.
CDP <=> CMP. ATP + CMP <=> ADP + CDP (R00512, EC 2.7.4.25). Catalysed by CMP/dCMP kinase: cmk (P3F81_06780).
dUMP <=> dCMP. dCMP + H2O <=> dUMP + Ammonia (R01663, EC 3.5.4.12). Catalysed by dCMP deaminase: P3F81_01150.
dUTP <=> UTP. UTP + Formate <=> dUTP + CO2 + H2O (R11635, EC 1.1.98.6). Catalysed by ribonucleoside-triphosphate reductase (formate): P3F81_00555, nrdD.
CTP <=> dCTP. CTP + Formate <=> dCTP + CO2 + H2O (R11636, EC 1.1.98.6). Catalysed by ribonucleoside-triphosphate reductase (formate): P3F81_00555, nrdD.
Glutaconyl-1-CoA <=> Crotonoyl-CoA. Glutaconyl-1-CoA <=> Crotonoyl-CoA + CO2 (R03028, EC 1.3.8.6, 7.2.4.5). Catalysed by carboxybiotin decarboxylase: P3F81_00175, P3F81_08720.
D-Lysine <=> 6-Amino-2-oxohexanoate. D-Lysine + 2-Oxo acid <=> 6-Amino-2-oxohexanoate + D-Amino acid (R02851, EC 2.6.1.21). Catalysed by D-alanine transaminase: dat.
L-Serine <=> D-Serine (R00589, EC 5.1.1.10). Catalysed by amino-acid racemase: P3F81_02190.
L-Serine <=> Dehydroalanine. L-Serine <=> Dehydroalanine + H2O (R00590, EC 4.3.1.17). Catalysed by L-serine dehydratase: sdaAA, sdaAB.
L-Serine <=> 5,10-Methylenetetrahydromethanopterin. L-Serine + 5,6,7,8-Tetrahydromethanopterin <=> 5,10-Methylenetetrahydromethanopterin + Glycine + H2O (R09099, EC 2.1.2.1). Catalysed by glycine hydroxymethyltransferase: P3F81_01140.
Protoporphyrin <=> Magnesium protoporphyrin. ATP + Protoporphyrin + Magnesium cation + H2O <=> ADP + Orthophosphate + Magnesium protoporphyrin + 2 H+ (R03877, EC 6.6.1.1). Catalysed by magnesium chelatase subunit D: P3F81_07695; magnesium chelatase subunit I: P3F81_02420, P3F81_07700.
Hydroxyproline <=> L-1-Pyrroline-3-hydroxy-5-carboxylate. Hydroxyproline + NAD+ <=> L-1-Pyrroline-3-hydroxy-5-carboxylate + NADH + H+ (R03291, EC 1.5.1.2). Catalysed by pyrroline-5-carboxylate reductase: proC.
Hydroxyproline <=> L-1-Pyrroline-3-hydroxy-5-carboxylate. Hydroxyproline + NADP+ <=> L-1-Pyrroline-3-hydroxy-5-carboxylate + NADPH + H+ (R03293, EC 1.5.1.2). Catalysed by pyrroline-5-carboxylate reductase: proC.
alpha-D-Ribose 1-phosphate <=> D-Ribose 5-phosphate (R01057, EC 5.4.2.2, 5.4.2.7). Catalysed by phosphopentomutase: P3F81_06915; phosphomannomutase / phosphoglucomutase: P3F81_02030.
